modelSCE_Glucoseoxidase (edkerk/pcSecYeastSpecies): Reactions with no subsystem (part 32 of 128)
Organism: Saccharomyces cerevisiae S288C
21269 reactions and 874 genes.

- YGL022W_folding [endoplasmic reticulum] + YJL002C_folding [endoplasmic reticulum membrane] + YEL002C_folding [endoplasmic reticulum membrane] + YOR085W_folding [endoplasmic reticulum membrane] + YML019W_folding [endoplasmic reticulum membrane] + YMR149W_folding [endoplasmic reticulum membrane] + YOR103C_folding [endoplasmic reticulum] + YGL226C_A_folding [endoplasmic reticulum] + YDL232W_folding [endoplasmic reticulum membrane] → sec_OSTC_complex [endoplasmic reticulum membrane]. sec_OSTC_complex_formation, no gene assigned.
- YGL026C_peptide → YGL026C_folding in the nucleus. YGL026C folding into n, no gene assigned.
- YGL026C_folding → YGL026C_misfolding in the nucleus. YGL026C Misfolding, no gene assigned.
- YGL026C_misfolding → YGL026C_subunit in the nucleus. YGL026C Misfolding, no gene assigned.
- YGL027C_misfolding → YGL027C_subunit in the cytoplasm. YGL027C_degradation_misfolding_c, no gene assigned.
- 1055 H2O + 1055 ATP + YGL027C_subunit → 1055 H+ + 1055 phosphate + 71 L-glutamate + 18 L-methionine + 36 L-alanine + 32 L-glutamine + 1055 ADP + 52 L-aspartate + 50 L-glycine + 33 L-arginine + 48 L-asparagine + 57 L-serine + 8 L-cysteine + 18 L-histidine + 49 L-isoleucine + 37 L-proline + 34 L-threonine + 18 L-tryptophan + 41 L-tyrosine + 74 L-leucine + 48 L-lysine + 47 L-phenylalanine + 42 L-valine in the cytoplasm. r_YGL027C_subunit_degradation, no gene assigned.
- 4 GDP-alpha-D-mannose + YGL027C_M8 → 4 GDP + YGL027C_M8_GNG_G1 in the Golgi. YGL027C M8 GLNG Golgi N linked glycosylation I sec Och1p complex, no gene assigned.
- 36 GDP-alpha-D-mannose + YGL027C_M8_GNG_G1 → 36 GDP + YGL027C_M8_GNG_G2 in the Golgi. YGL027C M8 GLNG Golgi N linked glycosylation II sec MPOLI complex, no gene assigned.
- 120 GDP-alpha-D-mannose + YGL027C_M8_GNG_G2 → 120 GDP + YGL027C_M8_GNG_G3 in the Golgi. YGL027C M8 GLNG Golgi N linked glycosylation III sec MPoLII complex, no gene assigned.
- 4 GDP-alpha-D-mannose + YGL027C_M8_GNG_G3 → 4 GDP + YGL027C_M8_GNG_G4 in the Golgi. YGL027C M8 GLNG Golgi N linked glycosylation II sec Mnn1p Mnn2p Mnn5p complex, no gene assigned.
- YGL027C_M8_GNG_G4 → YGL027C_M8_GNG_G4_mature in the Golgi. YGL027C_M8_GNG_G4 Mature, no gene assigned.
- YGL038C_misfolding → YGL038C_subunit in the cytoplasm. YGL038C_degradation_misfolding_c, no gene assigned.
- 596 H2O + 596 ATP + YGL038C_subunit → 596 H+ + 596 phosphate + 18 L-glutamate + 12 L-methionine + 18 L-alanine + 21 L-glutamine + 596 ADP + 38 L-aspartate + 17 L-glycine + 16 L-arginine + 31 L-asparagine + 48 L-serine + L-cysteine + 10 L-histidine + 33 L-isoleucine + 30 L-proline + 20 L-threonine + 11 L-tryptophan + 18 L-tyrosine + 42 L-leucine + 35 L-lysine + 22 L-phenylalanine + 19 L-valine in the cytoplasm. r_YGL038C_subunit_degradation, no gene assigned.
- 4 GDP-alpha-D-mannose + YGL038C_M8 → 4 GDP + YGL038C_M8_GNG_G1 in the Golgi. YGL038C M8 GLNG Golgi N linked glycosylation I sec Och1p complex, no gene assigned.
- 36 GDP-alpha-D-mannose + YGL038C_M8_GNG_G1 → 36 GDP + YGL038C_M8_GNG_G2 in the Golgi. YGL038C M8 GLNG Golgi N linked glycosylation II sec MPOLI complex, no gene assigned.
- 120 GDP-alpha-D-mannose + YGL038C_M8_GNG_G2 → 120 GDP + YGL038C_M8_GNG_G3 in the Golgi. YGL038C M8 GLNG Golgi N linked glycosylation III sec MPoLII complex, no gene assigned.
- 4 GDP-alpha-D-mannose + YGL038C_M8_GNG_G3 → 4 GDP + YGL038C_M8_GNG_G4 in the Golgi. YGL038C M8 GLNG Golgi N linked glycosylation II sec Mnn1p Mnn2p Mnn5p complex, no gene assigned.
- YGL038C_M8_GNG_G4 → YGL038C_M8_GNG_G4_mature in the Golgi. YGL038C_M8_GNG_G4 Mature, no gene assigned.
- YGL040C_peptide → YGL040C_folding in the nucleus. YGL040C folding into n, no gene assigned.
- YGL040C_folding → YGL040C_misfolding in the nucleus. YGL040C Misfolding, no gene assigned.
- YGL040C_misfolding → YGL040C_subunit in the nucleus. YGL040C Misfolding, no gene assigned.
- 5 H2O + 5 ATP + YGL047W → 5 H+ + 5 phosphate + 5 ADP + YGL047W_misf in the endoplasmic reticulum. YGL047W ERAD misfold sec Kar2p complex, no gene assigned.
- YGL047W_misf → YGL047W_misf_G1 in the endoplasmic reticulum. YGL047W_ERAD2B, no gene assigned.
- YGL047W_misf_G1 → YGL047W_misf_G2 in the endoplasmic reticulum. YGL047W_ER no real function3, no gene assigned.
- YGL047W_misf_G2 → YGL047W_misf_G3 in the endoplasmic reticulum. YGL047W_ER no real function4, no gene assigned.
- YGL047W_misf_G3 → YGL047W_misf_G4 in the endoplasmic reticulum. YGL047W_GPImisfoldII, no gene assigned.
- YGL047W_misf_G4 → YGL047W_misf_G5 in the endoplasmic reticulum. YGL047W_Survaliancecplx formation of misfoled protein_Yos9p_Hrd3p_Hrd1p_Usa1p_Der1p, no gene assigned.
- YGL047W_misf → YGL047W_misf2 in the endoplasmic reticulum. YGL047W_cycle_accumulation, no gene assigned.
- 50 H2O + 50 ATP + YGL047W_misf2 → 50 H+ + 50 phosphate + 50 ADP + YGL047W_misfolding_acc in the endoplasmic reticulum. YGL047W cycle accumulation sec acc kar2p complex, no gene assigned.
- YGL047W_misf_G6 → YGL047W_misfolding in the cytoplasm. YGL047W ERAD sec Dsk2p Rad23p Uba1p complex, no gene assigned.
- YGL047W_misfolding → YGL047W_subunit in the cytoplasm. YGL047W_degradation_misfolding_c, no gene assigned.
- 262 H2O + 262 ATP + YGL047W_subunit → 262 H+ + 262 phosphate + 13 L-glutamate + 5 L-methionine + 8 L-alanine + 13 L-glutamine + 262 ADP + 10 L-aspartate + 15 L-glycine + 9 L-arginine + 6 L-asparagine + 17 L-serine + 6 L-cysteine + 4 L-histidine + 16 L-isoleucine + 8 L-proline + 9 L-threonine + L-tryptophan + 6 L-tyrosine + 20 L-leucine + 10 L-lysine + 12 L-phenylalanine + 15 L-valine in the cytoplasm. r_YGL047W_subunit_degradation, no gene assigned.
- H2O + GTP + YGL047W → H+ + phosphate + GDP + YGL047W_COP_coated in the endoplasmic reticulum. YGL047W_s_COPII_normal_ERGL1A_sec_Sec12p_Sar1p_Sec23p_Sec24p_Erv29p_Bet1p_Bos1p_complex Pre budding complex forming for soluble proteins, no gene assigned.
- YGL047W → YGL047W_mature in the Golgi. YGL047W Mature, no gene assigned.
- YGL047W_mature → YGL047W_folding in the endoplasmic reticulum. YGL047W_mature_GLER3_final demand, no gene assigned.
- 13 H2O + 13 ATP + YGL055W → 13 H+ + 13 phosphate + 13 ADP + YGL055W_misf in the endoplasmic reticulum. YGL055W ERAD misfold sec Kar2p complex, no gene assigned.
- YGL055W_misf → YGL055W_misf_G1 in the endoplasmic reticulum. YGL055W_ERAD2B, no gene assigned.
- YGL055W_misf_G1 → YGL055W_misf_G2 in the endoplasmic reticulum. YGL055W_ER no real function3, no gene assigned.
- YGL055W_misf_G2 → YGL055W_misf_G3 in the endoplasmic reticulum. YGL055W_ER no real function4, no gene assigned.
- YGL055W_misf_G3 → YGL055W_misf_G4 in the endoplasmic reticulum. YGL055W_GPImisfoldII, no gene assigned.
- YGL055W_misf_G4 → YGL055W_misf_G5 in the endoplasmic reticulum. YGL055W sec Cue1p Ubc6p Ubc7p Hrd1p Hrd3p Der1p complex, no gene assigned.
- YGL055W_misf_G4 → YGL055W_misf_G5 in the endoplasmic reticulum. YGL055W_ERADM2_sec_Cue1p_Ubc6p_Ubc7p_Doa10p_complex, no gene assigned.
- YGL055W_misf → YGL055W_misf2 in the endoplasmic reticulum. YGL055W_cycle_accumulation, no gene assigned.
- 130 H2O + 130 ATP + YGL055W_misf2 → 130 H+ + 130 phosphate + 130 ADP + YGL055W_misfolding_acc in the endoplasmic reticulum. YGL055W cycle accumulation sec acc kar2p complex, no gene assigned.
- YGL055W_misf_G6 → YGL055W_misfolding in the cytoplasm. YGL055W ERAD sec Dsk2p Rad23p Uba1p complex, no gene assigned.
- YGL055W_misfolding → YGL055W_subunit in the cytoplasm. YGL055W_degradation_misfolding_c, no gene assigned.
- 663 H2O + 663 ATP + YGL055W_subunit → 663 H+ + 663 phosphate + 23 L-glutamate + 15 L-methionine + 35 L-alanine + 15 L-glutamine + 663 ADP + 28 L-aspartate + 37 L-glycine + 22 L-arginine + 24 L-asparagine + 31 L-serine + 4 L-cysteine + 21 L-histidine + 38 L-isoleucine + 18 L-proline + 29 L-threonine + 15 L-tryptophan + 24 L-tyrosine + 42 L-leucine + 38 L-lysine + 25 L-phenylalanine + 27 L-valine in the cytoplasm. r_YGL055W_subunit_degradation, no gene assigned.
- H2O + GTP + YGL055W → H+ + phosphate + GDP + YGL055W_COP_coated in the endoplasmic reticulum. YGL055W_COPII_TransM_ERGL1B_sec_Sec12p_Sar1p_Sec23p_Sec24p_Bet1p_Bos1p_complex Pre budding complex forming for soluble proteins, no gene assigned.
- YGL055W → YGL055W_mature in the Golgi. YGL055W Mature, no gene assigned.
- YGL063W_peptide → YGL063W_folding in the mitochondrion. YGL063W folding into m, no gene assigned.
- YGL063W_folding → YGL063W_misfolding in the mitochondrion. YGL063W Misfolding, no gene assigned.
- YGL063W_misfolding → YGL063W_subunit in the mitochondrion. YGL063W Misfolding, no gene assigned.
- YGL065C_misfolding → YGL065C_subunit in the cytoplasm. YGL065C_degradation_misfolding_c, no gene assigned.
- 653 H2O + 653 ATP + YGL065C_subunit → 653 H+ + 653 phosphate + 37 L-glutamate + 9 L-methionine + 30 L-alanine + 19 L-glutamine + 653 ADP + 22 L-aspartate + 22 L-glycine + 15 L-arginine + 25 L-asparagine + 32 L-serine + 6 L-cysteine + 10 L-histidine + 43 L-isoleucine + 19 L-proline + 23 L-threonine + 7 L-tryptophan + 25 L-tyrosine + 53 L-leucine + 37 L-lysine + 37 L-phenylalanine + 33 L-valine in the cytoplasm. r_YGL065C_subunit_degradation, no gene assigned.
- 4 GDP-alpha-D-mannose + YGL065C_M8 → 4 GDP + YGL065C_M8_GNG_G1 in the Golgi. YGL065C M8 GLNG Golgi N linked glycosylation I sec Och1p complex, no gene assigned.
- 36 GDP-alpha-D-mannose + YGL065C_M8_GNG_G1 → 36 GDP + YGL065C_M8_GNG_G2 in the Golgi. YGL065C M8 GLNG Golgi N linked glycosylation II sec MPOLI complex, no gene assigned.
- 120 GDP-alpha-D-mannose + YGL065C_M8_GNG_G2 → 120 GDP + YGL065C_M8_GNG_G3 in the Golgi. YGL065C M8 GLNG Golgi N linked glycosylation III sec MPoLII complex, no gene assigned.
- 4 GDP-alpha-D-mannose + YGL065C_M8_GNG_G3 → 4 GDP + YGL065C_M8_GNG_G4 in the Golgi. YGL065C M8 GLNG Golgi N linked glycosylation II sec Mnn1p Mnn2p Mnn5p complex, no gene assigned.
- YGL065C_M8_GNG_G4 → YGL065C_M8_GNG_G4_mature in the Golgi. YGL065C_M8_GNG_G4 Mature, no gene assigned.
- YGL077C_misfolding → YGL077C_subunit in the cytoplasm. YGL077C_degradation_misfolding_c, no gene assigned.
- 731 H2O + 731 ATP + YGL077C_subunit → 731 H+ + 731 phosphate + 23 L-glutamate + 16 L-methionine + 46 L-alanine + 9 L-glutamine + 731 ADP + 17 L-aspartate + 43 L-glycine + 12 L-arginine + 23 L-asparagine + 57 L-serine + 16 L-cysteine + 14 L-histidine + 45 L-isoleucine + 22 L-proline + 28 L-threonine + 15 L-tryptophan + 19 L-tyrosine + 54 L-leucine + 24 L-lysine + 43 L-phenylalanine + 38 L-valine in the cytoplasm. r_YGL077C_subunit_degradation, no gene assigned.
- 4 GDP-alpha-D-mannose + YGL077C_M8 → 4 GDP + YGL077C_M8_GNG_G1 in the Golgi. YGL077C M8 GLNG Golgi N linked glycosylation I sec Och1p complex, no gene assigned.
- 36 GDP-alpha-D-mannose + YGL077C_M8_GNG_G1 → 36 GDP + YGL077C_M8_GNG_G2 in the Golgi. YGL077C M8 GLNG Golgi N linked glycosylation II sec MPOLI complex, no gene assigned.
- 120 GDP-alpha-D-mannose + YGL077C_M8_GNG_G2 → 120 GDP + YGL077C_M8_GNG_G3 in the Golgi. YGL077C M8 GLNG Golgi N linked glycosylation III sec MPoLII complex, no gene assigned.
- 4 GDP-alpha-D-mannose + YGL077C_M8_GNG_G3 → 4 GDP + YGL077C_M8_GNG_G4 in the Golgi. YGL077C M8 GLNG Golgi N linked glycosylation II sec Mnn1p Mnn2p Mnn5p complex, no gene assigned.
- YGL077C_M8_GNG_G4 → YGL077C_M8_GNG_G4_mature in the Golgi. YGL077C_M8_GNG_G4 Mature, no gene assigned.
- YGL080W_peptide → YGL080W_folding in the mitochondrion. YGL080W folding into m, no gene assigned.
- YGL080W_folding → YGL080W_misfolding in the mitochondrion. YGL080W Misfolding, no gene assigned.
- YGL080W_misfolding → YGL080W_subunit in the mitochondrion. YGL080W Misfolding, no gene assigned.
- 14 H2O + 14 ATP + YGL084C → 14 H+ + 14 phosphate + 14 ADP + YGL084C_misf in the endoplasmic reticulum. YGL084C ERAD misfold sec Kar2p complex, no gene assigned.
- YGL084C_misf → YGL084C_misf_G1 in the endoplasmic reticulum. YGL084C_ERAD2B, no gene assigned.
- YGL084C_misf_G1 → YGL084C_misf_G2 in the endoplasmic reticulum. YGL084C_ER no real function3, no gene assigned.
- YGL084C_misf_G2 → YGL084C_misf_G3 in the endoplasmic reticulum. YGL084C_ER no real function4, no gene assigned.
- YGL084C_misf_G3 → YGL084C_misf_G4 in the endoplasmic reticulum. YGL084C_GPImisfoldII, no gene assigned.
- YGL084C_misf_G4 → YGL084C_misf_G5 in the endoplasmic reticulum. YGL084C sec Cue1p Ubc6p Ubc7p Hrd1p Hrd3p Der1p complex, no gene assigned.
- YGL084C_misf_G4 → YGL084C_misf_G5 in the endoplasmic reticulum. YGL084C_ERADM2_sec_Cue1p_Ubc6p_Ubc7p_Doa10p_complex, no gene assigned.
- YGL084C_misf → YGL084C_misf2 in the endoplasmic reticulum. YGL084C_cycle_accumulation, no gene assigned.
- 140 H2O + 140 ATP + YGL084C_misf2 → 140 H+ + 140 phosphate + 140 ADP + YGL084C_misfolding_acc in the endoplasmic reticulum. YGL084C cycle accumulation sec acc kar2p complex, no gene assigned.
- YGL084C_misf_G6 → YGL084C_misfolding in the cytoplasm. YGL084C ERAD sec Dsk2p Rad23p Uba1p complex, no gene assigned.
- YGL084C_misfolding → YGL084C_subunit in the cytoplasm. YGL084C_degradation_misfolding_c, no gene assigned.
- 728 H2O + 728 ATP + YGL084C_subunit → 728 H+ + 728 phosphate + 18 L-glutamate + 13 L-methionine + 36 L-alanine + 9 L-glutamine + 728 ADP + 20 L-aspartate + 21 L-glycine + 29 L-arginine + 27 L-asparagine + 44 L-serine + 6 L-cysteine + 14 L-histidine + 55 L-isoleucine + 20 L-proline + 25 L-threonine + 18 L-tryptophan + 28 L-tyrosine + 71 L-leucine + 28 L-lysine + 45 L-phenylalanine + 34 L-valine in the cytoplasm. r_YGL084C_subunit_degradation, no gene assigned.
- H2O + GTP + YGL084C → H+ + phosphate + GDP + YGL084C_COP_coated in the endoplasmic reticulum. YGL084C_COPII_TransM_ERGL1B_sec_Sec12p_Sar1p_Sec23p_Sec24p_Bet1p_Bos1p_complex Pre budding complex forming for soluble proteins, no gene assigned.
- YGL084C → YGL084C_mature in the Golgi. YGL084C Mature, no gene assigned.
- YGL104C_peptide → YGL104C_folding in the mitochondrion. YGL104C folding into m, no gene assigned.
- YGL104C_folding → YGL104C_misfolding in the mitochondrion. YGL104C Misfolding, no gene assigned.
- YGL104C_misfolding → YGL104C_subunit in the mitochondrion. YGL104C Misfolding, no gene assigned.
- YGL119W_peptide → YGL119W_folding in the mitochondrion. YGL119W folding into m, no gene assigned.
- YGL119W_folding → YGL119W_misfolding in the mitochondrion. YGL119W Misfolding, no gene assigned.
- YGL119W_misfolding → YGL119W_subunit in the mitochondrion. YGL119W Misfolding, no gene assigned.
- YGL125W_peptide → YGL125W_folding in the mitochondrion. YGL125W folding into m, no gene assigned.
- YGL125W_folding → YGL125W_misfolding in the mitochondrion. YGL125W Misfolding, no gene assigned.
- YGL125W_misfolding → YGL125W_subunit in the mitochondrion. YGL125W Misfolding, no gene assigned.
- 6-O-2-O-((2-aminoethyl)phosphoryl)-alpha-D-mannosyl-(1-2)-{alpha-D-mannosyl-2-O-((2-aminoethyl)phosphoryl)-(1-2)-alpha-D-mannosyl-(1-6)-2-O-((2-aminoethyl)phosphoryl)-alpha-D-mannosyl-(1-4)-alpha-D-glucosaminyl}-O-acyl-1-phosphatidyl-1D-myo-inositol + YGL142C → H2O + YGL142C_GPI_G1 in the endoplasmic reticulum. YGL142C_GPI_the luminal part of the protein is attached to a GPI anchor via a phosphoethanolaminethe luminal part of the protein is attached to a GPI anchor via a phosphoethanolamine_GPIR_complex, no gene assigned.
- H2O + YGL142C_GPI_G2 → oleate + YGL142C_GPI_G3 in the endoplasmic reticulum. YGL142C_GPI_removal of the unsaturated acyl chain at the sn-2 position of diacylglycerol to form lyso-GPI_Per1p, no gene assigned.
- hexacosanoyl-CoA + YGL142C_GPI_G3 → H+ + CoA + YGL142C_GPI_G4 in the endoplasmic reticulum. YGL142C_GPI_C26 saturated acyl chain is transferred to the sn-2 position_Gup1p, no gene assigned.
- YGL142C_GPI_G6_misf_G6 → YGL142C_misfolding in the cytoplasm. YGL142C GPI G6 ERAD sec Dsk2p Rad23p Uba1p complex, no gene assigned.
- YGL142C_misfolding → YGL142C_subunit in the cytoplasm. YGL142C_degradation_misfolding_c, no gene assigned.
- 773 H2O + 773 ATP + YGL142C_subunit → 773 H+ + 773 phosphate + 31 L-glutamate + 10 L-methionine + 28 L-alanine + 12 L-glutamine + 773 ADP + 26 L-aspartate + 21 L-glycine + 25 L-arginine + 15 L-asparagine + 52 L-serine + 4 L-cysteine + 15 L-histidine + 42 L-isoleucine + 32 L-proline + 27 L-threonine + 14 L-tryptophan + 32 L-tyrosine + 88 L-leucine + 33 L-lysine + 63 L-phenylalanine + 26 L-valine in the cytoplasm. r_YGL142C_subunit_degradation, no gene assigned.
- YGL142C_GPI_G6 → YGL142C_GPI_G6_mature in the Golgi. YGL142C_GPI_G6 Mature, no gene assigned.
- 27 H2O + 27 ATP + YGL156W → 27 H+ + 27 phosphate + 27 ADP + YGL156W_misf in the endoplasmic reticulum. YGL156W ERAD misfold sec Kar2p complex, no gene assigned.
- YGL156W_misf → YGL156W_misf_G1 in the endoplasmic reticulum. YGL156W_ERAD2B, no gene assigned.
- YGL156W_misf_G1 → YGL156W_misf_G2 in the endoplasmic reticulum. YGL156W_ER no real function3, no gene assigned.
- YGL156W_misf_G2 → YGL156W_misf_G3 in the endoplasmic reticulum. YGL156W_ER no real function4, no gene assigned.
- YGL156W_misf_G3 → YGL156W_misf_G4 in the endoplasmic reticulum. YGL156W_GPImisfoldII, no gene assigned.
- YGL156W_misf_G4 → YGL156W_misf_G5 in the endoplasmic reticulum. YGL156W_Survaliancecplx formation of misfoled protein_Yos9p_Hrd3p_Hrd1p_Usa1p_Der1p, no gene assigned.
- YGL156W_misf → YGL156W_misf2 in the endoplasmic reticulum. YGL156W_cycle_accumulation, no gene assigned.
- 270 H2O + 270 ATP + YGL156W_misf2 → 270 H+ + 270 phosphate + 270 ADP + YGL156W_misfolding_acc in the endoplasmic reticulum. YGL156W cycle accumulation sec acc kar2p complex, no gene assigned.
- YGL156W_misf_G6 → YGL156W_misfolding in the cytoplasm. YGL156W ERAD sec Dsk2p Rad23p Uba1p complex, no gene assigned.
- YGL156W_misfolding → YGL156W_subunit in the cytoplasm. YGL156W_degradation_misfolding_c, no gene assigned.
- 1407 H2O + 1407 ATP + YGL156W_subunit → 1407 H+ + 1407 phosphate + 65 L-glutamate + 20 L-methionine + 47 L-alanine + 44 L-glutamine + 1407 ADP + 70 L-aspartate + 65 L-glycine + 48 L-arginine + 57 L-asparagine + 89 L-serine + 17 L-cysteine + 27 L-histidine + 63 L-isoleucine + 47 L-proline + 59 L-threonine + 26 L-tryptophan + 46 L-tyrosine + 87 L-leucine + 84 L-lysine + 59 L-phenylalanine + 64 L-valine in the cytoplasm. r_YGL156W_subunit_degradation, no gene assigned.
- H2O + GTP + YGL156W → H+ + phosphate + GDP + YGL156W_COP_coated in the endoplasmic reticulum. YGL156W_s_COPII_normal_ERGL1A_sec_Sec12p_Sar1p_Sec23p_Sec24p_Erv29p_Bet1p_Bos1p_complex Pre budding complex forming for soluble proteins, no gene assigned.
- YGL156W → YGL156W_mature in the Golgi. YGL156W Mature, no gene assigned.
- 24 H2O + 24 ATP + YGL167C → 24 H+ + 24 phosphate + 24 ADP + YGL167C_misf in the endoplasmic reticulum. YGL167C ERAD misfold sec Kar2p complex, no gene assigned.
- YGL167C_misf → YGL167C_misf_G1 in the endoplasmic reticulum. YGL167C_ERAD2B, no gene assigned.
- YGL167C_misf_G1 → YGL167C_misf_G2 in the endoplasmic reticulum. YGL167C_ER no real function3, no gene assigned.
- YGL167C_misf_G2 → YGL167C_misf_G3 in the endoplasmic reticulum. YGL167C_ER no real function4, no gene assigned.
- YGL167C_misf_G3 → YGL167C_misf_G4 in the endoplasmic reticulum. YGL167C_GPImisfoldII, no gene assigned.
- YGL167C_misf_G4 → YGL167C_misf_G5 in the endoplasmic reticulum. YGL167C_Survaliancecplx formation of misfoled protein_Yos9p_Hrd3p_Hrd1p_Usa1p_Der1p, no gene assigned.
- YGL167C_misf → YGL167C_misf2 in the endoplasmic reticulum. YGL167C_cycle_accumulation, no gene assigned.
- 240 H2O + 240 ATP + YGL167C_misf2 → 240 H+ + 240 phosphate + 240 ADP + YGL167C_misfolding_acc in the endoplasmic reticulum. YGL167C cycle accumulation sec acc kar2p complex, no gene assigned.
- YGL167C_misf_G6 → YGL167C_misfolding in the cytoplasm. YGL167C ERAD sec Dsk2p Rad23p Uba1p complex, no gene assigned.
- YGL167C_misfolding → YGL167C_subunit in the cytoplasm. YGL167C_degradation_misfolding_c, no gene assigned.
- 1235 H2O + 1235 ATP + YGL167C_subunit → 1235 H+ + 1235 phosphate + 58 L-glutamate + 32 L-methionine + 60 L-alanine + 22 L-glutamine + 1235 ADP + 57 L-aspartate + 55 L-glycine + 35 L-arginine + 58 L-asparagine + 75 L-serine + 14 L-cysteine + 13 L-histidine + 74 L-isoleucine + 35 L-proline + 66 L-threonine + 4 L-tryptophan + 12 L-tyrosine + 105 L-leucine + 63 L-lysine + 43 L-phenylalanine + 70 L-valine in the cytoplasm. r_YGL167C_subunit_degradation, no gene assigned.
- H2O + GTP + YGL167C → H+ + phosphate + GDP + YGL167C_COP_coated in the endoplasmic reticulum. YGL167C_COPII_TransM_ERGL1B_sec_Sec12p_Sar1p_Sec23p_Sec24p_Bet1p_Bos1p_complex Pre budding complex forming for soluble proteins, no gene assigned.
- YGL167C → YGL167C_mature in the Golgi. YGL167C Mature, no gene assigned.
- 15 H2O + 15 ATP + YGL186C → 15 H+ + 15 phosphate + 15 ADP + YGL186C_misf in the endoplasmic reticulum. YGL186C ERAD misfold sec Kar2p complex, no gene assigned.
- YGL186C_misf → YGL186C_misf_G1 in the endoplasmic reticulum. YGL186C_ERAD2B, no gene assigned.
- YGL186C_misf_G1 → YGL186C_misf_G2 in the endoplasmic reticulum. YGL186C_ER no real function3, no gene assigned.
- YGL186C_misf_G2 → YGL186C_misf_G3 in the endoplasmic reticulum. YGL186C_ER no real function4, no gene assigned.
- YGL186C_misf_G3 → YGL186C_misf_G4 in the endoplasmic reticulum. YGL186C_GPImisfoldII, no gene assigned.
- YGL186C_misf_G4 → YGL186C_misf_G5 in the endoplasmic reticulum. YGL186C_Survaliancecplx formation of misfoled protein_Yos9p_Hrd3p_Hrd1p_Usa1p_Der1p, no gene assigned.
- YGL186C_misf → YGL186C_misf2 in the endoplasmic reticulum. YGL186C_cycle_accumulation, no gene assigned.
- 150 H2O + 150 ATP + YGL186C_misf2 → 150 H+ + 150 phosphate + 150 ADP + YGL186C_misfolding_acc in the endoplasmic reticulum. YGL186C cycle accumulation sec acc kar2p complex, no gene assigned.
- YGL186C_misf_G6 → YGL186C_misfolding in the cytoplasm. YGL186C ERAD sec Dsk2p Rad23p Uba1p complex, no gene assigned.
- YGL186C_misfolding → YGL186C_subunit in the cytoplasm. YGL186C_degradation_misfolding_c, no gene assigned.
- 752 H2O + 752 ATP + YGL186C_subunit → 752 H+ + 752 phosphate + 23 L-glutamate + 17 L-methionine + 40 L-alanine + 9 L-glutamine + 752 ADP + 15 L-aspartate + 47 L-glycine + 21 L-arginine + 20 L-asparagine + 55 L-serine + 13 L-cysteine + 10 L-histidine + 43 L-isoleucine + 17 L-proline + 33 L-threonine + 18 L-tryptophan + 25 L-tyrosine + 55 L-leucine + 28 L-lysine + 39 L-phenylalanine + 52 L-valine in the cytoplasm. r_YGL186C_subunit_degradation, no gene assigned.
- H2O + GTP + YGL186C → H+ + phosphate + GDP + YGL186C_COP_coated in the endoplasmic reticulum. YGL186C_COPII_TransM_ERGL1B_sec_Sec12p_Sar1p_Sec23p_Sec24p_Bet1p_Bos1p_complex Pre budding complex forming for soluble proteins, no gene assigned.
- YGL186C → YGL186C_mature in the Golgi. YGL186C Mature, no gene assigned.
- YGL187C_peptide → YGL187C_folding in the mitochondrion. YGL187C folding into m, no gene assigned.
- YGL187C_folding → YGL187C_misfolding in the mitochondrion. YGL187C Misfolding, no gene assigned.
- YGL187C_misfolding → YGL187C_subunit in the mitochondrion. YGL187C Misfolding, no gene assigned.
- YGL191W_peptide → YGL191W_folding in the mitochondrion. YGL191W folding into m, no gene assigned.
- YGL191W_folding → YGL191W_misfolding in the mitochondrion. YGL191W Misfolding, no gene assigned.
- YGL191W_misfolding → YGL191W_subunit in the mitochondrion. YGL191W Misfolding, no gene assigned.
- YGL205W_peptide → YGL205W_folding in the peroxisome. YGL205W folding into p, no gene assigned.
- YGL205W_folding → YGL205W_misfolding in the peroxisome. YGL205W Misfolding, no gene assigned.
- YGL205W_misfolding → YGL205W_subunit in the peroxisome. YGL205W Misfolding, no gene assigned.
- YGL225W_misfolding → YGL225W_subunit in the cytoplasm. YGL225W_degradation_misfolding_c, no gene assigned.
- 438 H2O + 438 ATP + YGL225W_subunit → 438 H+ + 438 phosphate + 5 L-glutamate + 13 L-methionine + 29 L-alanine + 8 L-glutamine + 438 ADP + 8 L-aspartate + 19 L-glycine + 7 L-arginine + 20 L-asparagine + 37 L-serine + 6 L-cysteine + 2 L-histidine + 28 L-isoleucine + 9 L-proline + 20 L-threonine + 6 L-tryptophan + 11 L-tyrosine + 41 L-leucine + 17 L-lysine + 26 L-phenylalanine + 26 L-valine in the cytoplasm. r_YGL225W_subunit_degradation, no gene assigned.
- 4 GDP-alpha-D-mannose + YGL225W_M8 → 4 GDP + YGL225W_M8_GNG_G1 in the Golgi. YGL225W M8 GLNG Golgi N linked glycosylation I sec Och1p complex, no gene assigned.
- 36 GDP-alpha-D-mannose + YGL225W_M8_GNG_G1 → 36 GDP + YGL225W_M8_GNG_G2 in the Golgi. YGL225W M8 GLNG Golgi N linked glycosylation II sec MPOLI complex, no gene assigned.
- 120 GDP-alpha-D-mannose + YGL225W_M8_GNG_G2 → 120 GDP + YGL225W_M8_GNG_G3 in the Golgi. YGL225W M8 GLNG Golgi N linked glycosylation III sec MPoLII complex, no gene assigned.
- 4 GDP-alpha-D-mannose + YGL225W_M8_GNG_G3 → 4 GDP + YGL225W_M8_GNG_G4 in the Golgi. YGL225W M8 GLNG Golgi N linked glycosylation II sec Mnn1p Mnn2p Mnn5p complex, no gene assigned.
- YGL225W_M8_GNG_G4 → YGL225W_M8_GNG_G4_mature in the Golgi. YGL225W_M8_GNG_G4 Mature, no gene assigned.
- YGL253W_peptide → YGL253W_folding in the nucleus. YGL253W folding into n, no gene assigned.
- YGL253W_folding → YGL253W_misfolding in the nucleus. YGL253W Misfolding, no gene assigned.
- YGL253W_misfolding → YGL253W_subunit in the nucleus. YGL253W Misfolding, no gene assigned.
- 9 H2O + 9 ATP + YGL255W → 9 H+ + 9 phosphate + 9 ADP + YGL255W_misf in the endoplasmic reticulum. YGL255W ERAD misfold sec Kar2p complex, no gene assigned.
- YGL255W_misf → YGL255W_misf_G1 in the endoplasmic reticulum. YGL255W_ERAD2B, no gene assigned.
- YGL255W_misf_G1 → YGL255W_misf_G2 in the endoplasmic reticulum. YGL255W_ER no real function3, no gene assigned.
- YGL255W_misf_G2 → YGL255W_misf_G3 in the endoplasmic reticulum. YGL255W_ER no real function4, no gene assigned.
- YGL255W_misf_G3 → YGL255W_misf_G4 in the endoplasmic reticulum. YGL255W_GPImisfoldII, no gene assigned.
- YGL255W_misf_G4 → YGL255W_misf_G5 in the endoplasmic reticulum. YGL255W_Survaliancecplx formation of misfoled protein_Yos9p_Hrd3p_Hrd1p_Usa1p_Der1p, no gene assigned.
- YGL255W_misf → YGL255W_misf2 in the endoplasmic reticulum. YGL255W_cycle_accumulation, no gene assigned.
- 90 H2O + 90 ATP + YGL255W_misf2 → 90 H+ + 90 phosphate + 90 ADP + YGL255W_misfolding_acc in the endoplasmic reticulum. YGL255W cycle accumulation sec acc kar2p complex, no gene assigned.
- YGL255W_misf_G6 → YGL255W_misfolding in the cytoplasm. YGL255W ERAD sec Dsk2p Rad23p Uba1p complex, no gene assigned.
- YGL255W_misfolding → YGL255W_subunit in the cytoplasm. YGL255W_degradation_misfolding_c, no gene assigned.
- 488 H2O + 488 ATP + YGL255W_subunit → 488 H+ + 488 phosphate + 14 L-glutamate + 8 L-methionine + 26 L-alanine + 8 L-glutamine + 488 ADP + 18 L-aspartate + 34 L-glycine + 13 L-arginine + 14 L-asparagine + 30 L-serine + 6 L-cysteine + 7 L-histidine + 23 L-isoleucine + 12 L-proline + 29 L-threonine + 11 L-tryptophan + 16 L-tyrosine + 37 L-leucine + 12 L-lysine + 25 L-phenylalanine + 34 L-valine in the cytoplasm. r_YGL255W_subunit_degradation, no gene assigned.
- H2O + GTP + YGL255W → H+ + phosphate + GDP + YGL255W_COP_coated in the endoplasmic reticulum. YGL255W_COPII_TransM_ERGL1B_sec_Sec12p_Sar1p_Sec23p_Sec24p_Bet1p_Bos1p_complex Pre budding complex forming for soluble proteins, no gene assigned.
- YGL255W → YGL255W_mature in the Golgi. YGL255W Mature, no gene assigned.
- YGL256W_peptide → YGL256W_folding in the mitochondrion. YGL256W folding into m, no gene assigned.
- YGL256W_folding → YGL256W_misfolding in the mitochondrion. YGL256W Misfolding, no gene assigned.
- YGL256W_misfolding → YGL256W_subunit in the mitochondrion. YGL256W Misfolding, no gene assigned.
- YGR010W_peptide → YGR010W_folding in the nucleus. YGR010W folding into n, no gene assigned.
- YGR010W_folding → YGR010W_misfolding in the nucleus. YGR010W Misfolding, no gene assigned.
- YGR010W_misfolding → YGR010W_subunit in the nucleus. YGR010W Misfolding, no gene assigned.
- YGR012W_peptide → YGR012W_folding in the mitochondrion. YGR012W folding into m, no gene assigned.
- YGR012W_folding → YGR012W_misfolding in the mitochondrion. YGR012W Misfolding, no gene assigned.
- YGR012W_misfolding → YGR012W_subunit in the mitochondrion. YGR012W Misfolding, no gene assigned.
- 3 H2O + 3 ATP + YGR020C → 3 H+ + 3 phosphate + 3 ADP + YGR020C_misf in the endoplasmic reticulum. YGR020C ERAD misfold sec Kar2p complex, no gene assigned.
- YGR020C_misf → YGR020C_misf_G1 in the endoplasmic reticulum. YGR020C_ERAD2B, no gene assigned.
- YGR020C_misf_G1 → YGR020C_misf_G2 in the endoplasmic reticulum. YGR020C_ER no real function3, no gene assigned.
- YGR020C_misf_G2 → YGR020C_misf_G3 in the endoplasmic reticulum. YGR020C_ER no real function4, no gene assigned.
- YGR020C_misf_G3 → YGR020C_misf_G4 in the endoplasmic reticulum. YGR020C_GPImisfoldII, no gene assigned.
- YGR020C_misf_G4 → YGR020C_misf_G5 in the endoplasmic reticulum. YGR020C_Survaliancecplx formation of misfoled protein_Yos9p_Hrd3p_Hrd1p_Usa1p_Der1p, no gene assigned.
- YGR020C_misf → YGR020C_misf2 in the endoplasmic reticulum. YGR020C_cycle_accumulation, no gene assigned.
- 30 H2O + 30 ATP + YGR020C_misf2 → 30 H+ + 30 phosphate + 30 ADP + YGR020C_misfolding_acc in the endoplasmic reticulum. YGR020C cycle accumulation sec acc kar2p complex, no gene assigned.
- YGR020C_misf_G6 → YGR020C_misfolding in the cytoplasm. YGR020C ERAD sec Dsk2p Rad23p Uba1p complex, no gene assigned.
- YGR020C_misfolding → YGR020C_subunit in the cytoplasm. YGR020C_degradation_misfolding_c, no gene assigned.
- 153 H2O + 153 ATP + YGR020C_subunit → 153 H+ + 153 phosphate + 13 L-glutamate + 2 L-methionine + 9 L-alanine + 4 L-glutamine + 153 ADP + 9 L-aspartate + 5 L-glycine + 6 L-arginine + 5 L-asparagine + 3 L-serine + 3 L-histidine + 12 L-isoleucine + 5 L-proline + 11 L-threonine + 2 L-tyrosine + 9 L-leucine + 9 L-lysine + 7 L-phenylalanine + 5 L-valine in the cytoplasm. r_YGR020C_subunit_degradation, no gene assigned.
- H2O + GTP + YGR020C → H+ + phosphate + GDP + YGR020C_COP_coated in the endoplasmic reticulum. YGR020C_s_COPII_normal_ERGL1A_sec_Sec12p_Sar1p_Sec23p_Sec24p_Erv29p_Bet1p_Bos1p_complex Pre budding complex forming for soluble proteins, no gene assigned.
- YGR020C → YGR020C_mature in the Golgi. YGR020C Mature, no gene assigned.
- 47 H2O + 47 ATP + YGR032W → 47 H+ + 47 phosphate + 47 ADP + YGR032W_misf in the endoplasmic reticulum. YGR032W ERAD misfold sec Kar2p complex, no gene assigned.
- YGR032W_misf → YGR032W_misf_G1 in the endoplasmic reticulum. YGR032W_ERAD2B, no gene assigned.
- YGR032W_misf_G1 → YGR032W_misf_G2 in the endoplasmic reticulum. YGR032W_ER no real function3, no gene assigned.
- YGR032W_misf_G2 → YGR032W_misf_G3 in the endoplasmic reticulum. YGR032W_ER no real function4, no gene assigned.
- YGR032W_misf_G3 → YGR032W_misf_G4 in the endoplasmic reticulum. YGR032W_GPImisfoldII, no gene assigned.
- YGR032W_misf_G4 → YGR032W_misf_G5 in the endoplasmic reticulum. YGR032W_Survaliancecplx formation of misfoled protein_Yos9p_Hrd3p_Hrd1p_Usa1p_Der1p, no gene assigned.
- YGR032W_misf → YGR032W_misf2 in the endoplasmic reticulum. YGR032W_cycle_accumulation, no gene assigned.
- 470 H2O + 470 ATP + YGR032W_misf2 → 470 H+ + 470 phosphate + 470 ADP + YGR032W_misfolding_acc in the endoplasmic reticulum. YGR032W cycle accumulation sec acc kar2p complex, no gene assigned.
- YGR032W_misf_G6 → YGR032W_misfolding in the cytoplasm. YGR032W ERAD sec Dsk2p Rad23p Uba1p complex, no gene assigned.
- YGR032W_misfolding → YGR032W_subunit in the cytoplasm. YGR032W_degradation_misfolding_c, no gene assigned.
- 2463 H2O + 2463 ATP + YGR032W_subunit → 2463 H+ + 2463 phosphate + 95 L-glutamate + 54 L-methionine + 128 L-alanine + 81 L-glutamine + 2463 ADP + 98 L-aspartate + 120 L-glycine + 101 L-arginine + 80 L-asparagine + 122 L-serine + 32 L-cysteine + 43 L-histidine + 132 L-isoleucine + 94 L-proline + 103 L-threonine + 37 L-tryptophan + 102 L-tyrosine + 174 L-leucine + 83 L-lysine + 116 L-phenylalanine + 101 L-valine in the cytoplasm. r_YGR032W_subunit_degradation, no gene assigned.
- H2O + GTP + YGR032W → H+ + phosphate + GDP + YGR032W_COP_coated in the endoplasmic reticulum. YGR032W_COPII_TransM_ERGL1B_sec_Sec12p_Sar1p_Sec23p_Sec24p_Bet1p_Bos1p_complex Pre budding complex forming for soluble proteins, no gene assigned.
- YGR032W → YGR032W_mature in the Golgi. YGR032W Mature, no gene assigned.
- 6 H2O + 6 ATP + YGR036C → 6 H+ + 6 phosphate + 6 ADP + YGR036C_misf in the endoplasmic reticulum. YGR036C ERAD misfold sec Kar2p complex, no gene assigned.
- YGR036C_misf → YGR036C_misf_G1 in the endoplasmic reticulum. YGR036C_ERAD2B, no gene assigned.
- YGR036C_misf_G1 → YGR036C_misf_G2 in the endoplasmic reticulum. YGR036C_ER no real function3, no gene assigned.
- YGR036C_misf_G2 → YGR036C_misf_G3 in the endoplasmic reticulum. YGR036C_ER no real function4, no gene assigned.
- YGR036C_misf_G3 → YGR036C_misf_G4 in the endoplasmic reticulum. YGR036C_GPImisfoldII, no gene assigned.
- YGR036C_misf_G4 → YGR036C_misf_G5 in the endoplasmic reticulum. YGR036C sec Cue1p Ubc6p Ubc7p Hrd1p Hrd3p Der1p complex, no gene assigned.
- YGR036C_misf_G4 → YGR036C_misf_G5 in the endoplasmic reticulum. YGR036C_ERADM2_sec_Cue1p_Ubc6p_Ubc7p_Doa10p_complex, no gene assigned.
- YGR036C_misf → YGR036C_misf2 in the endoplasmic reticulum. YGR036C_cycle_accumulation, no gene assigned.
- 60 H2O + 60 ATP + YGR036C_misf2 → 60 H+ + 60 phosphate + 60 ADP + YGR036C_misfolding_acc in the endoplasmic reticulum. YGR036C cycle accumulation sec acc kar2p complex, no gene assigned.
- YGR036C_misf_G6 → YGR036C_misfolding in the cytoplasm. YGR036C ERAD sec Dsk2p Rad23p Uba1p complex, no gene assigned.
- YGR036C_misfolding → YGR036C_subunit in the cytoplasm. YGR036C_degradation_misfolding_c, no gene assigned.
- 310 H2O + 310 ATP + YGR036C_subunit → 310 H+ + 310 phosphate + 7 L-glutamate + 7 L-methionine + 14 L-alanine + 6 L-glutamine + 310 ADP + 9 L-aspartate + 11 L-glycine + 10 L-arginine + 18 L-asparagine + 21 L-serine + 5 L-cysteine + 4 L-histidine + 21 L-isoleucine + 8 L-proline + 9 L-threonine + 4 L-tryptophan + 14 L-tyrosine + 27 L-leucine + 10 L-lysine + 23 L-phenylalanine + 12 L-valine in the cytoplasm. r_YGR036C_subunit_degradation, no gene assigned.
- H2O + GTP + YGR036C → H+ + phosphate + GDP + YGR036C_COP_coated in the endoplasmic reticulum. YGR036C_COPII_TransM_ERGL1B_sec_Sec12p_Sar1p_Sec23p_Sec24p_Bet1p_Bos1p_complex Pre budding complex forming for soluble proteins, no gene assigned.
- YGR036C → YGR036C_mature in the Golgi. YGR036C Mature, no gene assigned.
- YGR043C_peptide → YGR043C_folding in the nucleus. YGR043C folding into n, no gene assigned.
- YGR043C_folding → YGR043C_misfolding in the nucleus. YGR043C Misfolding, no gene assigned.
- YGR043C_misfolding → YGR043C_subunit in the nucleus. YGR043C Misfolding, no gene assigned.
- YGR046W_peptide → YGR046W_folding in the mitochondrion. YGR046W folding into m, no gene assigned.
- YGR046W_folding → YGR046W_misfolding in the mitochondrion. YGR046W Misfolding, no gene assigned.
- YGR046W_misfolding → YGR046W_subunit in the mitochondrion. YGR046W Misfolding, no gene assigned.
- 14 H2O + 14 ATP + YGR055W → 14 H+ + 14 phosphate + 14 ADP + YGR055W_misf in the endoplasmic reticulum. YGR055W ERAD misfold sec Kar2p complex, no gene assigned.
- YGR055W_misf → YGR055W_misf_G1 in the endoplasmic reticulum. YGR055W_ERAD2B, no gene assigned.
- YGR055W_misf_G1 → YGR055W_misf_G2 in the endoplasmic reticulum. YGR055W_ER no real function3, no gene assigned.
- YGR055W_misf_G2 → YGR055W_misf_G3 in the endoplasmic reticulum. YGR055W_ER no real function4, no gene assigned.
- YGR055W_misf_G3 → YGR055W_misf_G4 in the endoplasmic reticulum. YGR055W_GPImisfoldII, no gene assigned.
- YGR055W_misf_G4 → YGR055W_misf_G5 in the endoplasmic reticulum. YGR055W_Survaliancecplx formation of misfoled protein_Yos9p_Hrd3p_Hrd1p_Usa1p_Der1p, no gene assigned.
- YGR055W_misf → YGR055W_misf2 in the endoplasmic reticulum. YGR055W_cycle_accumulation, no gene assigned.
- 140 H2O + 140 ATP + YGR055W_misf2 → 140 H+ + 140 phosphate + 140 ADP + YGR055W_misfolding_acc in the endoplasmic reticulum. YGR055W cycle accumulation sec acc kar2p complex, no gene assigned.
- YGR055W_misf_G6 → YGR055W_misfolding in the cytoplasm. YGR055W ERAD sec Dsk2p Rad23p Uba1p complex, no gene assigned.
- YGR055W_misfolding → YGR055W_subunit in the cytoplasm. YGR055W_degradation_misfolding_c, no gene assigned.
- 746 H2O + 746 ATP + YGR055W_subunit → 746 H+ + 746 phosphate + 22 L-glutamate + 11 L-methionine + 48 L-alanine + 20 L-glutamine + 746 ADP + 17 L-aspartate + 54 L-glycine + 13 L-arginine + 31 L-asparagine + 40 L-serine + 6 L-cysteine + 5 L-histidine + 55 L-isoleucine + 19 L-proline + 27 L-threonine + 13 L-tryptophan + 27 L-tyrosine + 50 L-leucine + 27 L-lysine + 42 L-phenylalanine + 48 L-valine in the cytoplasm. r_YGR055W_subunit_degradation, no gene assigned.
- H2O + GTP + YGR055W → H+ + phosphate + GDP + YGR055W_COP_coated in the endoplasmic reticulum. YGR055W_COPII_TransM_ERGL1B_sec_Sec12p_Sar1p_Sec23p_Sec24p_Bet1p_Bos1p_complex Pre budding complex forming for soluble proteins, no gene assigned.
- YGR055W → YGR055W_mature in the Golgi. YGR055W Mature, no gene assigned.
- 8 H2O + 8 ATP + YGR060W → 8 H+ + 8 phosphate + 8 ADP + YGR060W_misf in the endoplasmic reticulum. YGR060W ERAD misfold sec Kar2p complex, no gene assigned.
- YGR060W_misf → YGR060W_misf_G1 in the endoplasmic reticulum. YGR060W_ERAD2B, no gene assigned.
- YGR060W_misf_G1 → YGR060W_misf_G2 in the endoplasmic reticulum. YGR060W_ER no real function3, no gene assigned.
- YGR060W_misf_G2 → YGR060W_misf_G3 in the endoplasmic reticulum. YGR060W_ER no real function4, no gene assigned.
- YGR060W_misf_G3 → YGR060W_misf_G4 in the endoplasmic reticulum. YGR060W_GPImisfoldII, no gene assigned.
- YGR060W_misf_G4 → YGR060W_misf_G5 in the endoplasmic reticulum. YGR060W_Survaliancecplx formation of misfoled protein_Yos9p_Hrd3p_Hrd1p_Usa1p_Der1p, no gene assigned.